One subsystem of phaeogem Ectocarpus sp2 MALE, a genome-scale metabolic model of Ectocarpus: 11 reactions and 59 genes.

1. ATP:acetate phosphotransferase
   ATP + acetate <=> ADP + acetyl phosphate  (cytosol)
   Genes: Ecto_sp2_M_contig340_8876_1

2. Acetyl-CoA:orthophosphate acetyltransferase
   phosphate + acetyl-CoA <=> acetyl phosphate + CoA  (cytosol)
   Genes: (Ecto_sp2_M_contig1021_190_1) or (Ecto_sp2_M_contig4603_10803_1)

3. alcohol dehydrogenase (NAD+)
   ethanol + NAD+ <=> acetaldehyde + NADH + H+  (cytosol)
   Genes: (Ecto_sp2_M_contig6167_12986_1) or (Ecto_sp2_M_contig3897_9748_1 and Ecto_sp2_M_contig1219_1636_1) or (Ecto_sp2_M_contig2043_5603_1) or (Ecto_sp2_M_contig3897_9748_1) or (Ecto_sp2_M_contig1219_1636_1) or (Ecto_sp2_M_contig1005_57_1) or (Ecto_sp2_M_contig1225_1684_1)

4. D-lactate dehydrogenase
   (R)-lactate + NAD+ <=> pyruvate + NADH + H+  (cytosol)
   Genes: (Ecto_sp2_M_contig7238_14247_1) or (Ecto_sp2_M_contig1914_5165_1)

5. (S)-Malate hydro-lyase
   (S)-malate <=> fumarate + H2O  (cytosol)
   Genes: (Ecto_sp2_M_contig7196_14202_1) or (Ecto_sp2_M_contig680_13780_1) or (Ecto_sp2_M_contig8322_15314_1) or (Ecto_sp2_M_contig2545_7079_1)

6. FRD
   a menaquinol + fumarate <=> a menaquinone + succinate  (cytosol)
   Genes: (Ecto_sp2_M_contig9335_16264_1) or (Ecto_sp2_M_contig2917_7918_1) or (Ecto_sp2_M_contig386_9688_1)

7. IDH (ambiguous)
   D-threo-isocitrate + NADP+ <=> 2-oxoglutarate + CO2 + NADPH  (cytosol)
   Genes: (predicted_P_fluviatile_contig8_14676_1_vs_Ecto-sp2_M_contig3011) or (predicted_E_fasciculatus_M_contig413_12783_1_vs_Ecto-sp2_M_contig3011) or (predicted_F_mitchelliae_contig2477_6592_1_vs_Ecto-sp2_M_contig3011) or (predicted_gene_320262_vs_Ecto-sp2_M_contig3011) or (predicted_Ecto_sp5_F_contig1445_2801_1_vs_Ecto-sp2_M_contig3011) or (predicted_M_clavaeformis_F_contig2737_8984_1_vs_Ecto-sp2_M_contig3011) or (predicted_E_crouaniorum_2c_M_contig5_14032_1_vs_Ecto-sp2_M_contig3011) or (predicted_A_nodosum_M_contig2161_11_1_vs_Ecto-sp2_M_contig3011) or (predicted_E_siliculosus_1a_M_contig62_14286_1_vs_Ecto-sp2_M_contig3011) or (predicted_F_serratus_M_contig1061_614_1_vs_Ecto-sp2_M_contig3011) or (predicted_P_lacustris_contig1162_1248_1_vs_Ecto-sp2_M_contig3011) or (predicted_Ec_11_003080_2_vs_Ecto-sp2_M_contig3011) or (predicted_D_dichotoma_M_contig592_16786_1_vs_Ecto-sp2_M_contig3011) or (predicted_C_okamuranus_00203_vs_Ecto-sp2_M_contig3011) or (predicted_F_serratus_M_contig882_20192_1_vs_Ecto-sp2_M_contig3011) or (predicted_C_tenellus_contig2552_1_1_vs_Ecto-sp2_M_contig3011) or (predicted_Ec_11_003080_1_vs_Ecto-sp2_M_contig3011) or (predicted_D_herbacea_M_contig2_4988_1_vs_Ecto-sp2_M_contig3011) or (predicted_S_firma_M_contig1079_756_1_vs_Ecto-sp2_M_contig3011) or (predicted_S_ischiensis_contig3_9461_1_vs_Ecto-sp2_M_contig3011) or (predicted_EsuBft315_6_vs_Ecto-sp2_M_contig3011) or (predicted_Ecto_sp3_F_contig4312_11317_1_vs_Ecto-sp2_M_contig3011) or (predicted_UNPIN0088CG0400_vs_Ecto-sp2_M_contig3011) or (predicted_C_linearis_contig77_15277_1_vs_Ecto-sp2_M_contig3011) or (predicted_S_promiscuus_M_contig10_1212_1_vs_Ecto-sp2_M_contig3011) or (predicted_P_littoralis_Contig180_101_2_vs_Ecto-sp2_M_contig3011) or (predicted_Ecto_sp6_S_contig49_13071_1_vs_Ecto-sp2_M_contig3011) or (predicted_SJ08749_vs_Ecto-sp2_M_contig3011) or (predicted_S_polyschides_M_contig917_18976_1_vs_Ecto-sp2_M_contig3011) or (predicted_Ecto_sp13_S_contig3084_10536_1_vs_Ecto-sp2_M_contig3011)

8. (S)-malate:NAD+ oxidoreductase
   (S)-malate + NAD+ <=> oxaloacetate + NADH + H+  (cytosol)
   Genes: (Ecto_sp2_M_contig5349_11898_1) or (Ecto_sp2_M_contig249_6922_1) or (Ecto_sp2_M_contig852_15530_1) or (Ecto_sp2_M_contig2484_6907_1) or (Ecto_sp2_M_contig930_16236_1) or (Ecto_sp2_M_contig2484_6907_1 and Ecto_sp2_M_contig930_16236_1)

9. Citrate oxaloacetate-lyase ((pro-3S)-CH2COO- -> acetyl-CoA)
   acetyl-CoA + H2O + oxaloacetate => citrate + CoA + H+  (cytosol)
   Genes: Ecto_sp2_M_contig2511_6993_1

10. phosphoenolpyruvate carboxylase
   phosphoenolpyruvate + hydrogencarbonate => phosphate + oxaloacetate  (cytosol)
   Genes: Ecto_sp2_M_contig1619_3937_1

11. ATP:pyruvate O2-phosphotransferase
   H+ + phosphoenolpyruvate + ADP => pyruvate + ATP  (cytosol)
   Genes: (Ecto_sp2_M_contig256_7120_1) or (Ecto_sp2_M_contig12917_2137_1) or (Ecto_sp2_M_contig345_8962_1) or (Ecto_sp2_M_contig22244_6227_1)

Subsystem: mixed acid fermentation